One subsystem of BOFsensitivity_Yl (jdtibochab/sensitivityAnalysis), a genome-scale metabolic model of an organism or community that the file does not name: 15 reactions and 12 genes.

reaction | equation | compartment | EC | gene rule | PMID
ATP:NAD+ 2'-phosphotransferase | ATP + NAD+ -> ADP + H+ + NADP+ | cytosol | - | (genemark_Scaffold_273-abinit-gene-0.31) or (maker_Scaffold_176-augustus-gene-0.183) or (genemark_Scaffold_1821-abinit-gene-0.8) | -
deamido-NAD+:L-glutamine amido-ligase (AMP-forming), chloroplast | ATP + Deamino-NAD+ + L-Glutamine + H2O -> AMP + L-Glutamate + 2 H+ + NAD+ + Diphosphate | chloroplast | 6.3.5.1 | maker_Scaffold_2063-augustus-gene-0.27 | -
NADP+ 2'-phosphohydrolase | NAD+ + Phosphate -> H2O + NADP+ | cytosol | - | - | -
NADPH:NAD+ oxidoreductase | NAD+ + NADPH <-> NADH + NADP+ | mitochondrion | 1.6.1.1, 1.6.1.2, 1.6.1.3 | maker_Scaffold_2565-augustus-gene-0.12 | -
NAD+ phosphohydrolase | H2O + NAD+ -> AMP + 3 H+ + NMN | cytosol | 3.6.1.22, 3.6.1.9 | maker_Scaffold_532-augustus-gene-0.57 | -
ATP:nicotinamide-nucleotide adenylyltransferase | ATP + 2 H+ + NMN <-> NAD+ + Diphosphate | cytosol | 2.7.7.1, 2.7.7.18 | maker_Scaffold_1202-augustus-gene-0.35 | -
nicotinamide phosphoribosyltransferase | NMN + Diphosphate <-> Nicotinamide + 5-Phospho-alpha-D-ribose 1-diphosphate | cytosol | 2.4.2.12 | maker_Scaffold_374-augustus-gene-0.178 | -
nicotinamide amidohydrolase | H2O + Nicotinamide -> Nicotinate + Ammonium | cytosol | - | maker_Scaffold_89-augustus-gene-1.274 | -
nicotinamide ribonucleotide phosphohydrolase | H2O + NMN -> Phosphate + N-Ribosylnicotinamide | cytosol | - | (augustus_masked_Scaffold_602-abinit-gene-0.2) or (genemark_Scaffold_1268-abinit-gene-0.5) or (maker_Scaffold_53-augustus-gene-0.100) | -
ATP:nicotinamide-nucleotide adenylyltransferase | ATP + H+ + Nicotinate D-ribonucleotide <-> Deamino-NAD+ + Diphosphate | cytosol | - | maker_Scaffold_1202-augustus-gene-0.35 | -
deamido-NAD+:L-glutamine amido-ligase (AMP-forming) | ATP + Deamino-NAD+ + L-Glutamine + H2O -> AMP + L-Glutamate + H+ + NAD+ + Diphosphate | cytosol | - | maker_Scaffold_2063-augustus-gene-0.27 | -
deamino-NAD+ nucleotidohydrolase | Deamino-NAD+ + H2O -> AMP + 2 H+ + Nicotinate D-ribonucleotide | cytosol | - | maker_Scaffold_532-augustus-gene-0.57 | -
nicotinate D-ribonucleotide phosphohydrolase | H2O + Nicotinate D-ribonucleotide <-> Nicotinate D-ribonucleoside + Phosphate | cytosol | - | (augustus_masked_Scaffold_602-abinit-gene-0.2) or (genemark_Scaffold_1268-abinit-gene-0.5) or (maker_Scaffold_53-augustus-gene-0.100) | -
nicotinate D-ribonucleotide synthase (ATP) | ATP + Nicotinate D-ribonucleoside -> ADP + H+ + Nicotinate D-ribonucleotide | cytosol | - | maker_Scaffold_2565-augustus-gene-0.12 | -
deamido-NAD+:ammonia ligase (AMP-forming) | ATP + Deamino-NAD+ + Ammonium -> AMP + H+ + NAD+ + Diphosphate | cytosol | 6.3.1.5, 6.3.5.1 | maker_Scaffold_2063-augustus-gene-0.27 | -

Genes: genemark_Scaffold_273-abinit-gene-0.31, maker_Scaffold_176-augustus-gene-0.183, genemark_Scaffold_1821-abinit-gene-0.8, maker_Scaffold_1202-augustus-gene-0.35, maker_Scaffold_2063-augustus-gene-0.27, maker_Scaffold_532-augustus-gene-0.57, maker_Scaffold_89-augustus-gene-1.274, maker_Scaffold_374-augustus-gene-0.178, augustus_masked_Scaffold_602-abinit-gene-0.2, genemark_Scaffold_1268-abinit-gene-0.5, maker_Scaffold_53-augustus-gene-0.100, maker_Scaffold_2565-augustus-gene-0.12

Subsystem: Nicotinate and nicotinamide metabolism